SRR9206322.asm1 (Gibbons-Lab/2021_microbiome_course_data): genome-scale metabolic model of an organism or community that the file does not name
File SRR9206322.asm1.xml.gz in the GitHub repository Gibbons-Lab/2021_microbiome_course_data.
Description: This model was built with CarveMe version 1.5.1

The model has 2596 reactions, 1589 metabolites and 735 genes. Metabolites by compartment: cytosol 1060, periplasm 265, extracellular space 264.
The model file names no subsystems; reactions are grouped by the subsystem or pathway that their identifiers have in BiGG, VMH, KEGG or MetaCyc, so a group may be only a fragment of its pathway.

Subsystems (reactions, genes):
- Exchange and demand reactions: 259, 0
- Transport, Inner Membrane: 201, 78
- Transport: 156, 81
- Alternate Carbon Metabolism: 136, 110
- Cofactor and Prosthetic Group Biosynthesis: 123, 101
- Nucleotide Salvage Pathway: 118, 59
- Glycerophospholipid metabolism: 99, 11
- PHAs Metabolism: 95, 3
- Transport, Outer Membrane Porin: 84, 7
- Fatty Acid Metabolism: 55, 12
- Amino Acid Metabolism: 52, 23
- Inorganic Ion Transport and Metabolism: 51, 45
- Nucleotide Metabolism: 46, 17
- Cell Envelope Biosynthesis: 44, 29
- Reactions with no subsystem: 44, 31
- Transport, Outer Membrane: 41, 6
- Transport, extracellular: 38, 25
- Membrane Lipid Metabolism: 38, 12
- Murein Recycling: 33, 19
- Arginine and proline metabolism: 31, 19
- Methionine Metabolism: 31, 21
- Glycolysis / Gluconeogenesis: 30, 45
- Purine and Pyrimidine Biosynthesis: 28, 29
- Oxidative Phosphorylation: 26, 37
- Valine, leucine, and isoleucine metabolism: 22, 20
- Cofactor and Prosthetic Group Metabolism: 22, 26
- Tyrosine, Tryptophan, and Phenylalanine Metabolism: 21, 27
- Pyrimidine metabolism: 20, 8
- Folate Metabolism: 18, 19
- Histidine metabolism: 18, 19
- Cysteine Metabolism: 17, 28
- Butanoate metabolism: 17, 18
- Amino acids and related molecules: 17, 11
- Pyruvate metabolism: 16, 23
- Murein Biosynthesis: 16, 10
- Transport, solvent extrusion: 16, 7
- Threonine and Lysine Metabolism: 16, 21
- Citric Acid Cycle: 15, 16
- Pentose phosphate pathway: 15, 19
- Nitrogen metabolism: 14, 11
- Glycine and Serine Metabolism: 14, 16
- Purine metabolism: 12, 7
- Xenobiotic tolerance: 11, 4
- Carbohydrates and related molecules: 10, 8
- ATP-driven transport: 10, 6
- Alanine and Aspartate Metabolism: 9, 15
- Starch and sucrose metabolism: 9, 6
- Valine, leucine and isoleucine degradation: 9, 9
- Fructose and mannose metabolism: 8, 8
- Nucleotides: 8, 7
- Iron uptake and metabolism: 8, 4
- Polyprenyl Metabolism: 8, 4
- Glutamate metabolism: 8, 17
- Metabolite Repair: 8, 2
- Central Metabolism: 7, 9
- Alternate Carbon, Levulinate Metabolism: 7, 2
- Lysine metabolism: 7, 2
- Secondary transporters: 7, 7
- Methylglyoxal Metabolism: 7, 15
- Folate biosynthesis: 7, 5
- Fatty acid activation: 7, 7
- Nucleotides and nucleic acids: 6, 3
- Transport, ABC system: 6, 6
- Carbohydrate Metabolism: 6, 3
- Lysine biosynthesis: 6, 4
- Selenoamino acid metabolism: 6, 6
- Energy Production and Conversion: 6, 5
- Transport of unknown mechanism: 6, 1
- Glycine, serine and threonine metabolism: 6, 8
- Alternate Carbon and Nitrogen source, Amines and Polyamines Metabolism: 6, 1
- Galactose metabolism: 6, 4
- Aromatic Compounds Degradation, B Ketoadipate pathway: 5, 0
- 4 hydroxyphenylacetate catabolism: 5, 1
- Propanoate metabolism: 5, 3
- Redox Metabolism: 5, 5
- Vitamins and Cofactor Biosynthesis: 5, 3
- NAD Metabolism: 5, 4
- Fatty Acid Degradation: 4, 8
- Alginate biosynthesis: 4, 2
- Heavy Metal Tolerance: 4, 2
- Membrane bioenergetics: 4, 5
- Glyoxylate and dicarboxylate metabolism: 4, 5
- Glyoxylate Metabolism: 4, 2
- Sterol Biosynthesis: 4, 1
- Fatty acid synthesis: 4, 7
- TCA cycle: 4, 9
- Xylan Metabolism: 4, 2
- Anaplerotic Reactions: 4, 4
- Pentose and glucuronate interconversions: 3, 4
- Amino acid metabolism: Valine, Leucine and Isoleucine biosynthesis: 3, 2
- Riboflavin metabolism: 3, 4
- Thiamine metabolism: 3, 2
- Lipid Metabolism: 3, 3
- Other Amino Acid Metabolism: 3, 2
- Phenylalanine, tyrosine and tryptophan biosynthesis: 3, 2
- Nicotinate and nicotinamide metabolism: 3, 2
- Aromatic Compound degradation: 3, 3
- One carbon pool by folate: 3, 4
- Pyrimidine catabolism: 3, 3
- Oxidoreduction of electron transfer metabolites: 3, 4
- Terpenoid backbone biosynthesis: 3, 3
- Stickland Reaction: 3, 2
- Mannan Metabolism: 3, 1
- Inositol phosphate metabolism: 3, 2
- Pantothenate and CoA biosynthesis: 2, 2
- Ubiquinone and other terpenoid-quinone biosynthesis: 2, 2
- Benzoate degradation: 2, 1
- Lipids: 2, 7
- aminophosphonate metabolism: 2, 3
- Phosphonate and phosphinate metabolism: 2, 2
- Coenzymes and prosthetic groups: 2, 2
- Purine metabolism (De novo): 2, 2
- Glycerolipid metabolism: 2, 6
- beta-Alanine metabolism: 2, 2
- Sulfur metabolism: 2, 2
- ROS Detoxification: 2, 2
- Photosynthesis: 2, 2
- Glucan Metabolism: 2, 3
- Nitrite metabolism: 2, 2
- Tyrosine metabolism: 2, 1
- Channel-type facilitator: 2, 3
- Respiratory chain: 2, 8
- Cell Wall/Membrane/Envelope Metabolism: 2, 2
- Biomass and maintenance functions: 2, 2
- Gluconeogenesis: 2, 1
- Inorganic polyphosphates metabolism: 2, 1
- Vitamin B6 metabolism: 2, 2
- Aminosugar metabolism: 2, 8
- 1 2 Propanediol Catabolism: 1, 0
- Alternate Carbon: 1, 1
- PHB byosynthesis: 1, 1
- Alternate Carbon, Butanediol Metabolism: 1, 1
- Amino acid metabolism: Cysteine and Methionine metabolism: 1, 1
- IMP Biosynthesis: 1, 2
- Ubiquinone Biosynthesis: 1, 1
- Alanine, aspartate and glutamate metabolism: 1, 1
- Cell Envelope Biosynthesis, Cellulose Metabolism: 1, 1
- Alternate Carbon and Nitrogen source, Nucleotide Metabolism: 1, 0
- Other function: 1, 1
- Alternate Carbon and Nitrogen source, D Amino acids Metabolism: 1, 0
- Pyrimidine Biosynthesis: 1, 1
- Methionine Salvage: 1, 0
- Energy Metabolism: 1, 2
- Methane metabolism: 1, 2
- Phosphate and sulfur: 1, 0
- Cholesterol metabolism: 1, 3
- Putative Transporters: 1, 1
- Photorespiration/Glyoxylate Degredation: 1, 1
- Calvin cycle/Pentose phosphate pathway: 1, 1
- Glutathione metabolism: 1, 2
- Hydrogen production: 1, 3
- Teichoic acid biosynthesis: 1, 1
- Sulfite metabolism: 1, 0
- Citrate cycle (TCA cycle): 1, 1
- Fatty acid elongation: 1, 6
- L-alpha-aminoadipic acid (L-AAA) biosynthesis: 1, 0
- Laminarine Metabolism: 1, 2
- Membrane Metabolism: 1, 2
- Cofactor and Prosthetic Group Biosynthesis, Terpenoid backbone biosynthesis: 1, 1
- Cofactor biosynthesis: Folate biosynthesis: 1, 2
- Other: 1, 0
- NO3 transport: 1, 0
- Aromatic Acid Breakdown: 1, 1
- Phenylalanine metabolism: 1, 0
- Aromatic Compounds Degradation, Phenylacetyl CoA Catabolom: 1, 1
- CoA Biosynthesis: 1, 1
- Translation: 1, 2
- Pyridoxine Metabolism: 1, 1
- Raffinose Metabolism: 1, 1
- Alternate Carbon source: 1, 1
- Glycogen and sucrose metabolism: 1, 1
- FUM transport: 1, 1
- Thiamin Biosynthesis: 1, 1
- Tryptophan metabolism: 1, 3

Biomass reaction Biomass reaction: 0.000223 10-Formyltetrahydrofolate + 0.513689 L-Alanine + 0.000223 S-Adenosyl-L-methionine + 0.295792 L-Arginine + 0.241055 L-Asparagine + 0.241055 L-Aspartate + 54.1248 ATP + 0.005205 Calcium + 0.005205 Chloride + 0.000576 Coenzyme A + 0.0001 Co2+ + 0.133508 CTP + 0.000709 Copper + 0.09158 L-Cysteine + 0.026166 DATP + 0.027017 DCTP + 0.027017 DGTP + 0.026166 DTTP + 0.000223 Flavin adenine dinucleotide oxidized + 0.006715 Fe2+ + 0.007808 Iron (Fe3+) + 0.26316 L-Glutamine + 0.26316 L-Glutamate + 0.612638 Glycine + 0.215096 GTP + 48.6015 H2O + 0.094738 L-Histidine + 0.290529 L-Isoleucine + 0.195193 Potassium + 0.450531 L-Leucine + 0.343161 L-Lysine + 0.153686 L-Methionine + 0.008675 Magnesium + 0.000223 5,10-Methylenetetrahydrofolate + 0.000691 Manganese + 0.0001 Menaquinol 8 + 0.001831 Nicotinamide adenine dinucleotide + 0.000447 Nicotinamide adenine dinucleotide phosphate + 0.185265 L-Phenylalanine + 0.221055 L-Proline + 0.000223 Pyridoxal 5'-phosphate + 0.000223 Riboflavin C17H20N4O6 + 0.215792 L-Serine + 0.004338 Sulfate + 0.000223 5,6,7,8-Tetrahydrofolate + 0.000223 Thiamine diphosphate + 0.253687 L-Threonine + 0.056843 L-Tryptophan + 0.137896 L-Tyrosine + 0.1 Undecaprenyl-diphospho-N-acetylmuramoyl-(N-acetylglucosamine)-L-ala-D-glu-meso-2,6-diaminopimeloyl-D-ala-D-ala + 0.144104 UTP + 0.423162 L-Valine + 0.000341 Zinc => 53.95 ADP + 53.95 H+ + 53.9457 Phosphate + 0.773903 Diphosphate